Purine synthesis in Staphylococcus aureus M0213
Subsystem of AGORA2 Staphylococcus aureus M0213, a genome-scale metabolic model of Staphylococcus aureus M0213, version 2.01. It holds 11 reactions and 12 genes.

- N6-(1,2-Dicarboxyethyl)-AMP <=> AMP + Fumarate in the cytosol. adenylsuccinate lyase (EC 4.3.2.2), encoded by B955_RS04350. Rhea 16856; KEGG R01083; MetaNetX MNXR95493.
- (S)-2-[5-Amino-1-(5-phospho-D-ribosyl)imidazole-4-carboxamido]succinate <=> 5-Amino-1-(5-Phospho-D-ribosyl)imidazole-4-carboxamide + Fumarate in the cytosol. adenylosuccinate lyase (EC 4.3.2.2), encoded by B955_RS04350. MetaNetX MNXR95494.
- 10-Formyltetrahydrofolate + 5-Amino-1-(5-Phospho-D-ribosyl)imidazole-4-carboxamide <=> 5-Formamido-1-(5-phospho-D-ribosyl)imidazole-4-carboxamide + 5,6,7,8-Tetrahydrofolate in the cytosol. Phosphoribosylaminoimidazolecarboxamide Formyltransferase (EC 2.1.2.3), encoded by 1224922.3.1856_12.peg. Rhea 22195; KEGG R04560; MetaNetX MNXR95639.
- H2O + IMP <=> 5-Formamido-1-(5-phospho-D-ribosyl)imidazole-4-carboxamide in the cytosol. IMP Cyclohydrolase (EC 2.1.2.3, 3.5.4.10), encoded by 1224922.3.1856_12.peg. Rhea 18448; KEGG R01127; MetaNetX MNXR100783.
- L-glutamine + H2O + 5-Phospho-alpha-D-ribose 1-diphosphate => L-glutamate + Diphosphate + 5-Phospho-beta-D-ribosylamine in the cytosol. Glutamine Phosphoribosyldiphosphate Amidotransferase (EC 2.4.2.14), encoded by 1224922.3.1853.peg. Rhea 14908; KEGG R01072; MetaNetX MNXR100287.
- ATP + Glycine + 5-Phospho-beta-D-ribosylamine => ADP + N1-(5-Phospho-D-ribosyl)glycinamide + H+ + phosphate in the cytosol. phosphoribosylglycinamide synthetase (EC 6.3.4.13), encoded by 1224922.3.1857.peg. MetaNetX MNXR69784.
- 10-Formyltetrahydrofolate + N1-(5-Phospho-D-ribosyl)glycinamide => N2-Formyl-N1-(5-phospho-D-ribosyl)glycinamide + H+ + 5,6,7,8-Tetrahydrofolate in the cytosol. phosphoribosylglycinamide formyltransferase, irreversible (EC 2.1.2.2), encoded by 1224922.3.1855_3.peg. MetaNetX MNXR2551.
- ATP + N2-Formyl-N1-(5-phospho-D-ribosyl)glycinamide + L-glutamine + H2O => ADP + 2-(Formamido)-N1-(5-phospho-D-ribosyl)acetamidine + L-glutamate + H+ + phosphate in the cytosol. Phosphoribosylformylglycinamidine Synthase (EC 6.3.5.3), encoded by 1224922.3.1850_7.peg or 1224922.3.1851_6.peg or 1224922.3.1852_5.peg. MetaNetX MNXR103165.
- ATP + 2-(Formamido)-N1-(5-phospho-D-ribosyl)acetamidine => ADP + 5-amino-1-(5-phospho-D-ribosyl)imidazole + 2 H+ + phosphate in the cytosol. phosphoribosylaminoimidazole synthase (EC 6.3.3.1), encoded by 1224922.3.1854_8.peg. MetaNetX MNXR103157.
- 5-amino-1-(5-phospho-D-ribosyl)imidazole + ATP + Bicarbonate => 5-amino-1-(5-phospho-D-ribosyl)imidazole-4-carboxylate + ADP + H+ + phosphate in the cytosol. Phosphoribosylaminoimidazole carboxylase (EC 4.1.1.21), encoded by 1224922.3.1847_22.peg or 1224922.3.1848_15.peg. MetaNetX MNXR79878.
- 5-amino-1-(5-phospho-D-ribosyl)imidazole-4-carboxylate + L-aspartate + ATP => (S)-2-[5-Amino-1-(5-phospho-D-ribosyl)imidazole-4-carboxamido]succinate + ADP + H+ + phosphate in the cytosol. phosphoribosylaminoimidazolesuccinocarboxamide synthase (EC 6.3.2.6), encoded by 1224922.3.1849_10.peg. MetaNetX MNXR103158.

Genes: B955_RS04350, 1224922.3.1856_12.peg, 1224922.3.1847_22.peg, 1224922.3.1848_15.peg, 1224922.3.1855_3.peg, 1224922.3.1853.peg, 1224922.3.1857.peg, 1224922.3.1854_8.peg, 1224922.3.1849_10.peg, 1224922.3.1850_7.peg, 1224922.3.1851_6.peg, 1224922.3.1852_5.peg